Path2Models BMID000000141301: Nitrogen metabolism
Organism: Deinococcus proteolyticus (strain ATCC 35074 / DSM 20540 / JCM 6276 / NBRC 101906 / NCIMB 13154 / VKM Ac-1939 / CCM 2703)
11 reactions and 17 genes.
The model assigns no subsystems; reactions are grouped by the KEGG pathway of their KEGG reaction, so a group may be only a fragment of its pathway. Arrows are two-way because the pipeline did not curate directions.

- H(+) + L-glutamine zwitterion + ADP + phosphate <=> NH4(+) + ATP + L-glutamate in the intracellular. L-Glutamate:ammonia ligase (ADP-forming) (EC 6.3.1.2), encoded by Deipr_0851 or MetaCyc_GCFA_879_MONOMER.
- H(+) + 2-oxoglutarate + L-glutamine zwitterion + NADPH <=> NADP(+) + 2 L-glutamate in the intracellular. L-Glutamate:NADP+ oxidoreductase (transaminating) (EC 1.4.1.13), encoded by Deipr_2013 or Deipr_2014 or Deipr_0071 or Deipr_0072 or MetaCyc_GCFA_2071_MONOMER.
- H(+) + NADH(2-) + 2-oxoglutarate + L-glutamine zwitterion <=> NAD(+) + 2 L-glutamate in the intracellular. L-glutamate:NAD+ oxidoreductase (transaminating) (EC 1.4.1.14), encoded by Deipr_2013 or Deipr_2014 or Deipr_0071 or Deipr_0072.
- H2O + NAD(+) + L-glutamate <=> H(+) + NADH(2-) + NH4(+) + 2-oxoglutarate in the intracellular. L-glutamate:NAD+ oxidoreductase (deaminating) (EC 1.4.1.2, 1.4.1.3, 1.4.1.4), encoded by Deipr_0071 or Deipr_0072 or Deipr_2013 or Deipr_2014.
- H2O + NADP(+) + L-glutamate <=> H(+) + NH4(+) + 2-oxoglutarate + NADPH in the intracellular. L-Glutamate:NADP+ oxidoreductase (deaminating) (EC 1.4.1.13, 1.4.1.2, 1.4.1.3, 1.4.1.4), encoded by Deipr_0071 or Deipr_0072 or Deipr_2013 or Deipr_2014 or MetaCyc_GCFA_77_MONOMER or MetaCyc_GCFA_78_MONOMER or MetaCyc_GCFA_2071_MONOMER.
- 2 H(+) + 2 reduced ferredoxin + 2-oxoglutarate + L-glutamine zwitterion <=> 2 oxidized ferredoxin + 2 L-glutamate in the intracellular. L-glutamate:ferredoxin oxidoreductase (transaminating) (EC 1.4.7.1), encoded by MetaCyc_GCFA_2070_MONOMER.
- 2 H2O + a nitrile <=> NH4(+) + fatty acid anion in the intracellular. Nitrile aminohydrolase (EC 3.5.5.1, 3.5.5.2, 3.5.5.5, 3.5.5.7), encoded by MetaCyc_GCFA_1379_MONOMER.
- 3 H(+) + carbamoyl phosphate(2-) + 2 ADP + phosphate <=> CO(2) + NH4(+) + H2O + 2 ATP in the intracellular. Carbon-dioxide:ammonia ligase (ADP-forming,carbamate-phosphorylating) (EC 6.3.4.16), encoded by MetaCyc_GCFA_543_MONOMER.
- H(+) + bicarbonate <=> CO(2) + H2O in the intracellular. carbonate hydro-lyase (carbon-dioxide-forming) (EC 1.6.5.4, 4.2.1.1), encoded by Deipr_0126 or MetaCyc_GCFA_136_MONOMER.
- H(+) + nitrite + H2O + flavin mononucleotide + acetaldehyde <=> FMNH2 + nitroethane + dioxygen in the intracellular. ethylnitronate:oxygen 2-oxidoreductase (nitrite-forming) (EC 1.13.12.16), encoded by Deipr_1902.
- nitrite + H2O + an oxidized electron acceptor <=> nitrate + AH2 in the intracellular. nitrite:acceptor oxidoreductase (EC 1.7.99.4), encoded by MetaCyc_GCFA_2210_MONOMER or MetaCyc_GCFA_1939_MONOMER.

Genes: Deipr_2013, Deipr_2014, Deipr_0071, Deipr_0072, MetaCyc_GCFA_2071_MONOMER, MetaCyc_GCFA_77_MONOMER, MetaCyc_GCFA_78_MONOMER, Deipr_0851, MetaCyc_GCFA_879_MONOMER, Deipr_1902, Deipr_0126, MetaCyc_GCFA_136_MONOMER, MetaCyc_GCFA_1379_MONOMER, MetaCyc_GCFA_2070_MONOMER, MetaCyc_GCFA_543_MONOMER, MetaCyc_GCFA_2210_MONOMER, MetaCyc_GCFA_1939_MONOMER